Generic genome-scale metabolic model of Homo sapiens (QuantitativeBiology/ai-hackathon-humangem): Transport reactions (part 18 of 25)
Organism: Homo sapiens
4018 reactions and 538 genes.

2657. transport of glcnac-alpha-1,4-core 2 (cytosol to Golgi apparatus) (MAR09668)
   glcnac-alpha-1,4-core 2 [Golgi apparatus] <-> glcnac-alpha-1,4-core 2 [cytosol]
   MetaNetX MNXR142765

2658. transport of glcnac-alpha-1,4-core 2 (cytosol to extracellular) (MAR09655)
   glcnac-alpha-1,4-core 2 [cytosol] <-> glcnac-alpha-1,4-core 2 [extracellular]
   MetaNetX MNXR142765

2659. transport of core 5 (cytosol to Golgi apparatus) (MAR09669)
   core 5 [Golgi apparatus] <-> core 5 [cytosol]
   MetaNetX MNXR142752

2660. transport of core 5 (cytosol to extracellular) (MAR09660)
   core 5 [cytosol] <-> core 5 [extracellular]
   MetaNetX MNXR142752

2661. transport of core 7 (cytosol to Golgi apparatus) (MAR09670)
   core 7 [Golgi apparatus] <-> core 7 [cytosol]
   MetaNetX MNXR142753

2662. transport of core 7 (cytosol to extracellular) (MAR09661)
   core 7 [cytosol] <-> core 7 [extracellular]
   MetaNetX MNXR142753

2663. transport of core 8 (cytosol to Golgi apparatus) (MAR09671)
   core 8 [Golgi apparatus] <-> core 8 [cytosol]
   MetaNetX MNXR142754

2664. transport of core 8 (cytosol to extracellular) (MAR09662)
   core 8 [cytosol] <-> core 8 [extracellular]
   MetaNetX MNXR142754

2665. transport of fatty acid pool (cytosol to lysosome) (MAR09672)
   fatty acid pool [lysosome] -> fatty acid pool [cytosol]

2666. transport of fatty acid pool (cytosol to extracellular) (MAR08720)
   fatty acid pool [cytosol] -> fatty acid pool [extracellular]

2667. fatty acid pool transport (Cytosol to Peroxisome) (MAR10039)
   fatty acid pool [cytosol] <-> fatty acid pool [peroxisome]

2668. transport of tetrahydrobiopterin (cytosol to nucleus) (MAR09673)
   tetrahydrobiopterin [nucleus] <-> tetrahydrobiopterin [cytosol]
   MetaNetX MNXR157138

2669. Transport of 5,6,7,8-Tetrahydrobiopterin (MAR10489)
   tetrahydrobiopterin [cytosol] <-> tetrahydrobiopterin [extracellular]
   Evidence: PMID 24870542
   MetaNetX MNXR157138

2670. transport of glycolate (cytosol to mitochondria) (MAR09675)
   glycolate [mitochondria] <-> glycolate [cytosol]
   Rhea 29450, 29447; MetaNetX MNXR145094

2671. transport of glycolate (cytosol to peroxisome) (MAR07705)
   glycolate [cytosol] -> glycolate [peroxisome]
   Genes: PXMP2
   Evidence: PMID 19352492
   Rhea 29447; MetaNetX MNXR145094
   Note: PXMP2 forms a non-selective pore in the peroxisomal membrane; Pxmp2-/- mice keep part of this permeability (PMID:19352492)

2672. Diffusion of Glycolate (MAR10360)
   glycolate [cytosol] <-> glycolate [extracellular]
   Rhea 29450, 29447; MetaNetX MNXR145094

2673. transport of indoleacetate (cytosol to mitochondria) (MAR09676)
   indoleacetate [mitochondria] <-> indoleacetate [cytosol]
   MetaNetX MNXR100833

2674. Transport of Indole-3-Acetate (MAR10378)
   indoleacetate [cytosol] <-> indoleacetate [extracellular]
   MetaNetX MNXR100833

2675. transport of L-1-pyrroline-3-hydroxy-5-carboxylate (cytosol to mitochondria) (MAR09677)
   L-1-pyrroline-3-hydroxy-5-carboxylate [mitochondria] <-> L-1-pyrroline-3-hydroxy-5-carboxylate [cytosol]
   MetaNetX MNXR180307

2676. transport of OAA (cytosol to peroxisome) (MAR09680)
   OAA [peroxisome] <-> OAA [cytosol]
   Genes: PXMP2
   Evidence: PMID 19352492
   MetaNetX MNXR102100
   Note: PXMP2 forms a non-selective pore in the peroxisomal membrane; Pxmp2-/- mice keep part of this permeability (PMID:19352492)

2677. Transport of Oxaloacetate, Proton Symport (MAR10392)
   H+ [cytosol] + OAA [cytosol] <-> H+ [extracellular] + OAA [extracellular]
   Evidence: PMID 10722937
   MetaNetX MNXR102100

2678. transport of deoxycholoyl-CoA (cytosol to endoplasmic reticulum) (MAR09716)
   deoxycholoyl-CoA [endoplasmic reticulum] <-> deoxycholoyl-CoA [cytosol]
   MetaNetX MNXR158899

2679. transport of deoxycholoyl-CoA (cytosol to peroxisome) (MAR01836)
   deoxycholoyl-CoA [cytosol] <-> deoxycholoyl-CoA [peroxisome]
   MetaNetX MNXR158899

2680. transport of dolichol (cytosol to extracellular) (MAR09720)
   dolichol [cytosol] -> dolichol [extracellular]
   MetaNetX MNXR142799

2681. Transport of 3-Hydroxyanthranilate (MAR09723)
   3-hydroxyanthranilate [extracellular] <-> 3-hydroxyanthranilate [cytosol]
   MetaNetX MNXR180231

2682. transport of phosphatidate-LD-PC pool (cytosol to endoplasmic reticulum) (MAR09724)
   phosphatidate-LD-PC pool [endoplasmic reticulum] -> phosphatidate-LD-PC pool [cytosol]

2683. exchange of NADP+ and NADPH (cytosol to nucleus) (MAR09725)
   NADP+ [cytosol] + NADPH [nucleus] <-> NADP+ [nucleus] + NADPH [cytosol]
   MetaNetX MNXR205772

2684. transport of glycogen (cytosol to extracellular) (MAR09728)
   glycogen [cytosol] <-> glycogen [extracellular]
   MetaNetX MNXR145031

2685. transport of glycophosphatidylinositol... (cytosol to endoplasmic reticulum) (MAR09732)
   glycophosphatidylinositol-(GPI)-anchored-protein-precursor [endoplasmic reticulum] <-> glycophosphatidylinositol-(GPI)-anchored-protein-precursor [cytosol]
   MetaNetX MNXR143391

2686. transport of glycophosphatidylinositol... (cytosol to extracellular) (MAR09731)
   glycophosphatidylinositol-(GPI)-anchored-protein-precursor [cytosol] <-> glycophosphatidylinositol-(GPI)-anchored-protein-precursor [extracellular]
   MetaNetX MNXR143391

2687. transport of (10Z)-heptadecenoic acid (cytosol to lysosome) (MAR09738)
   (10Z)-heptadecenoic acid [lysosome] -> (10Z)-heptadecenoic acid [cytosol]
   MetaNetX MNXR156592

2688. transport of (11Z,14Z)-eicosadienoic acid (cytosol to lysosome) (MAR09739)
   (11Z,14Z)-eicosadienoic acid [lysosome] -> (11Z,14Z)-eicosadienoic acid [cytosol]
   MetaNetX MNXR155167

2689. transport of (11Z,14Z,17Z)-eicosatrienoic acid (cytosol to lysosome) (MAR09740)
   (11Z,14Z,17Z)-eicosatrienoic acid [lysosome] -> (11Z,14Z,17Z)-eicosatrienoic acid [cytosol]
   MetaNetX MNXR156593

2690. transport of (13Z)-eicosenoic acid (cytosol to lysosome) (MAR09741)
   (13Z)-eicosenoic acid [lysosome] -> (13Z)-eicosenoic acid [cytosol]
   MetaNetX MNXR156594

2691. transport of (13Z)-octadecenoic acid (cytosol to lysosome) (MAR09742)
   (13Z)-octadecenoic acid [lysosome] -> (13Z)-octadecenoic acid [cytosol]
   MetaNetX MNXR156595

2692. transport of (13Z,16Z)-docosadienoic acid (cytosol to lysosome) (MAR09743)
   (13Z,16Z)-docosadienoic acid [lysosome] -> (13Z,16Z)-docosadienoic acid [cytosol]
   MetaNetX MNXR156596

2693. transport of (4Z,7Z,10Z,13Z,16Z)-DPA (cytosol to lysosome) (MAR09744)
   (4Z,7Z,10Z,13Z,16Z)-DPA [lysosome] -> (4Z,7Z,10Z,13Z,16Z)-DPA [cytosol]
   MetaNetX MNXR97198

2694. transport of (6Z,9Z)-octadecadienoic acid (cytosol to lysosome) (MAR09745)
   (6Z,9Z)-octadecadienoic acid [lysosome] -> (6Z,9Z)-octadecadienoic acid [cytosol]
   MetaNetX MNXR101103

2695. transport of (6Z,9Z,12Z,15Z,18Z)-TPA (cytosol to lysosome) (MAR09746)
   (6Z,9Z,12Z,15Z,18Z)-TPA [lysosome] -> (6Z,9Z,12Z,15Z,18Z)-TPA [cytosol]
   MetaNetX MNXR104791

2696. transport of (6Z,9Z,12Z,15Z,18Z,21Z)-THA (cytosol to lysosome) (MAR09747)
   (6Z,9Z,12Z,15Z,18Z,21Z)-THA [lysosome] -> (6Z,9Z,12Z,15Z,18Z,21Z)-THA [cytosol]

2697. transport of (7Z)-octadecenoic acid (cytosol to lysosome) (MAR09748)
   (7Z)-octadecenoic acid [lysosome] -> (7Z)-octadecenoic acid [cytosol]
   MetaNetX MNXR156597

2698. transport of (7Z)-tetradecenoic acid (cytosol to lysosome) (MAR09749)
   (7Z)-tetradecenoic acid [lysosome] -> (7Z)-tetradecenoic acid [cytosol]
   MetaNetX MNXR156598

2699. transport of (9E)-tetradecenoic acid (cytosol to lysosome) (MAR09750)
   (9E)-tetradecenoic acid [lysosome] -> (9E)-tetradecenoic acid [cytosol]

2700. transport of (9Z,12Z,15Z,18Z)-TTA (cytosol to lysosome) (MAR09751)
   (9Z,12Z,15Z,18Z)-TTA [lysosome] -> (9Z,12Z,15Z,18Z)-TTA [cytosol]
   MetaNetX MNXR205776

2701. transport of (9Z,12Z,15Z,18Z,21Z)-TPA (cytosol to lysosome) (MAR09752)
   (9Z,12Z,15Z,18Z,21Z)-TPA [lysosome] -> (9Z,12Z,15Z,18Z,21Z)-TPA [cytosol]
   MetaNetX MNXR104787

2702. transport of 10,13,16,19-docosatetraenoic acid (cytosol to lysosome) (MAR09753)
   10,13,16,19-docosatetraenoic acid [lysosome] -> 10,13,16,19-docosatetraenoic acid [cytosol]
   MetaNetX MNXR156600

2703. transport of 10,13,16-docosatriynoic acid (cytosol to lysosome) (MAR09754)
   (10Z,13Z,16Z)-docosatrienoic acid [lysosome] -> (10Z,13Z,16Z)-docosatrienoic acid [cytosol]

2704. transport of 12,15,18,21-tetracosatetraenoic acid (cytosol to lysosome) (MAR09755)
   12,15,18,21-tetracosatetraenoic acid [lysosome] -> 12,15,18,21-tetracosatetraenoic acid [cytosol]
   MetaNetX MNXR156602

2705. transport of 13,16,19-docosatrienoic acid (cytosol to lysosome) (MAR09756)
   13,16,19-docosatrienoic acid [lysosome] -> 13,16,19-docosatrienoic acid [cytosol]
   MetaNetX MNXR156603

2706. transport of 7-palmitoleic acid (cytosol to lysosome) (MAR09757)
   7-palmitoleic acid [lysosome] -> 7-palmitoleic acid [cytosol]

2707. transport of 8,11-eicosadienoic acid (cytosol to lysosome) (MAR09758)
   8,11-eicosadienoic acid [lysosome] -> 8,11-eicosadienoic acid [cytosol]
   MetaNetX MNXR156608

2708. transport of 9-eicosenoic acid (cytosol to lysosome) (MAR09759)
   9-eicosenoic acid [lysosome] -> 9-eicosenoic acid [cytosol]
   MetaNetX MNXR156609

2709. transport of 9-heptadecylenic acid (cytosol to lysosome) (MAR09760)
   9-heptadecylenic acid [lysosome] -> 9-heptadecylenic acid [cytosol]

2710. transport of adrenic acid (cytosol to lysosome) (MAR09761)
   adrenic acid [lysosome] -> adrenic acid [cytosol]
   MetaNetX MNXR95490

2711. transport of arachidonate (cytosol to lysosome) (MAR09762)
   arachidonate [lysosome] -> arachidonate [cytosol]
   Rhea 71395; MetaNetX MNXR95918

2712. transport of behenic acid (cytosol to lysosome) (MAR09763)
   behenic acid [lysosome] -> behenic acid [cytosol]
   MetaNetX MNXR97682

2713. transport of behenic acid (cytosol to extracellular) (MAR00317)
   ATP [cytosol] + behenic acid [cytosol] + H2O [cytosol] -> ADP [cytosol] + behenic acid [extracellular] + H+ [cytosol] + Pi [cytosol]
   MetaNetX MNXR158309

2714. transport of behenic acid (cytosol to extracellular) (MAR00312)
   behenic acid [extracellular] -> behenic acid [cytosol]
   Genes: SLC27A6 or FABP3 or SLC27A1 or CD36 or SLC27A3 or FABP2 or FABP1 or FABP7 or FABP5 or SLC27A4 or FABP6 or FABP4 or FABP12 or FABP9
   MetaNetX MNXR97682

2715. transport of cerotic acid (cytosol to lysosome) (MAR09764)
   cerotic acid [lysosome] -> cerotic acid [cytosol]
   MetaNetX MNXR99122

2716. transport of cerotic acid (cytosol to extracellular) (MAR00343)
   ATP [cytosol] + cerotic acid [cytosol] + H2O [cytosol] -> ADP [cytosol] + cerotic acid [extracellular] + H+ [cytosol] + Pi [cytosol]
   Genes: ABCA1
   MetaNetX MNXR158318

2717. transport of cerotic acid (cytosol to extracellular) (MAR00340)
   cerotic acid [extracellular] -> cerotic acid [cytosol]
   Genes: SLC27A6 or FABP3 or SLC27A1 or CD36 or SLC27A3 or FABP2 or FABP1 or FABP7 or FABP5 or SLC27A4 or FABP6 or FABP4 or FABP12 or FABP9
   MetaNetX MNXR99122

2718. transport of cis-cetoleic acid (cytosol to lysosome) (MAR09765)
   cis-cetoleic acid [lysosome] -> cis-cetoleic acid [cytosol]
   MetaNetX MNXR156611

2719. transport of cis-cetoleic acid (cytosol to extracellular) (MAR00325)
   ATP [cytosol] + cis-cetoleic acid [cytosol] + H2O [cytosol] -> ADP [cytosol] + cis-cetoleic acid [extracellular] + H+ [cytosol] + Pi [cytosol]
   Genes: ABCA1
   MetaNetX MNXR158314

2720. transport of cis-cetoleic acid (cytosol to extracellular) (MAR00322)
   cis-cetoleic acid [extracellular] -> cis-cetoleic acid [cytosol]
   Genes: SLC27A6 or FABP3 or SLC27A1 or CD36 or SLC27A3 or FABP2 or FABP1 or FABP7 or FABP5 or SLC27A4 or FABP6 or FABP4 or FABP12 or FABP9
   MetaNetX MNXR156611

2721. transport of cis-erucic acid (cytosol to lysosome) (MAR09766)
   cis-erucic acid [lysosome] -> cis-erucic acid [cytosol]
   MetaNetX MNXR155159

2722. transport of cis-erucic acid (cytosol to extracellular) (MAR00321)
   ATP [cytosol] + cis-erucic acid [cytosol] + H2O [cytosol] -> ADP [cytosol] + cis-erucic acid [extracellular] + H+ [cytosol] + Pi [cytosol]
   MetaNetX MNXR158311

2723. transport of cis-erucic acid (cytosol to extracellular) (MAR00318)
   cis-erucic acid [extracellular] -> cis-erucic acid [cytosol]
   Genes: SLC27A6 or FABP3 or SLC27A1 or CD36 or SLC27A3 or FABP2 or FABP1 or FABP7 or FABP5 or SLC27A4 or FABP6 or FABP4 or FABP12 or FABP9
   MetaNetX MNXR155159

2724. transport of cis-gondoic acid (cytosol to lysosome) (MAR09767)
   cis-gondoic acid [lysosome] -> cis-gondoic acid [cytosol]
   MetaNetX MNXR156441

2725. transport of cis-gondoic acid (cytosol to extracellular) (MAR00295)
   ATP [cytosol] + cis-gondoic acid [cytosol] + H2O [cytosol] -> ADP [cytosol] + cis-gondoic acid [extracellular] + H+ [cytosol] + Pi [cytosol]
   MetaNetX MNXR155157

2726. transport of cis-gondoic acid (cytosol to extracellular) (MAR00292)
   cis-gondoic acid [extracellular] -> cis-gondoic acid [cytosol]
   Genes: SLC27A6 or FABP3 or SLC27A1 or CD36 or SLC27A3 or FABP2 or FABP1 or FABP7 or FABP5 or SLC27A4 or FABP6 or FABP4 or FABP12 or FABP9
   MetaNetX MNXR156441

2727. Transport of 11-Cis-Eicosenoate, Active (MAR11577)
   ATP [cytosol] + cis-gondoic acid [extracellular] + H2O [cytosol] -> ADP [cytosol] + cis-gondoic acid [cytosol] + H+ [cytosol] + Pi [cytosol]
   Genes: SLC27A5 or SLC27A6 or SLC27A1 or SLC27A2 or SLC27A3 or SLC27A4
   Evidence: PMID 16868315, 17901542, 16357361, 17495600
   MetaNetX MNXR155157

2728. transport of cis-vaccenic acid (cytosol to lysosome) (MAR09768)
   cis-vaccenic acid [lysosome] -> cis-vaccenic acid [cytosol]

2729. transport of cis-vaccenic acid (cytosol to extracellular) (MAR00261)
   ATP [cytosol] + cis-vaccenic acid [cytosol] + H2O [cytosol] -> ADP [cytosol] + cis-vaccenic acid [extracellular] + H+ [cytosol] + Pi [cytosol]
   Genes: ABCA1

2730. transport of cis-vaccenic acid (cytosol to extracellular) (MAR00258)
   cis-vaccenic acid [extracellular] -> cis-vaccenic acid [cytosol]
   Genes: SLC27A6 or FABP3 or SLC27A1 or CD36 or SLC27A3 or FABP2 or FABP1 or FABP7 or FABP5 or SLC27A4 or FABP6 or FABP4 or FABP12 or FABP9

2731. transport of DHA (cytosol to lysosome) (MAR09769)
   DHA [lysosome] -> DHA [cytosol]
   MetaNetX MNXR96919

2732. transport of DHA (cytosol to extracellular) (MAR00379)
   ATP [cytosol] + DHA [cytosol] + H2O [cytosol] -> ADP [cytosol] + DHA [extracellular] + H+ [cytosol] + Pi [cytosol]
   Genes: ABCA1
   MetaNetX MNXR155128

2733. transport of DHA (cytosol to extracellular) (MAR00376)
   DHA [extracellular] -> DHA [cytosol]
   Genes: SLC27A6 or FABP3 or SLC27A1 or CD36 or SLC27A3 or FABP2 or FABP1 or FABP7 or FABP5 or SLC27A4 or FABP6 or FABP4 or FABP12 or FABP9
   MetaNetX MNXR96919

2734. transport of DHA (cytosol to extracellular) (MAR08945), EC 6.2.1.-
   DHA [extracellular] + Na+ [extracellular] -> DHA [cytosol] + Na+ [cytosol]
   Genes: SLC27A6 or SLC27A1 or SLC27A3 or SLC27A4
   MetaNetX MNXR99456

2735. transport of dihomo-gamma-linolenate (cytosol to lysosome) (MAR09770)
   dihomo-gamma-linolenate [lysosome] -> dihomo-gamma-linolenate [cytosol]
   MetaNetX MNXR97504

2736. transport of DPA (cytosol to lysosome) (MAR09771)
   DPA [lysosome] -> DPA [cytosol]
   MetaNetX MNXR96773

2737. transport of DPA (cytosol to extracellular) (MAR00367)
   ATP [cytosol] + DPA [cytosol] + H2O [cytosol] -> ADP [cytosol] + DPA [extracellular] + H+ [cytosol] + Pi [cytosol]
   Genes: ABCA1
   MetaNetX MNXR158326

2738. transport of DPA (cytosol to extracellular) (MAR00364)
   DPA [extracellular] -> DPA [cytosol]
   Genes: SLC27A6 or FABP3 or SLC27A1 or CD36 or SLC27A3 or FABP2 or FABP1 or FABP7 or FABP5 or SLC27A4 or FABP6 or FABP4 or FABP12 or FABP9
   MetaNetX MNXR96773

2739. transport of eicosanoate (cytosol to lysosome) (MAR09772)
   eicosanoate [lysosome] -> eicosanoate [cytosol]
   MetaNetX MNXR95921

2740. transport of eicosanoate (cytosol to extracellular) (MAR00287)
   ATP [cytosol] + eicosanoate [cytosol] + H2O [cytosol] -> ADP [cytosol] + eicosanoate [extracellular] + H+ [cytosol] + Pi [cytosol]
   MetaNetX MNXR157241

2741. transport of eicosanoate (cytosol to extracellular) (MAR00282)
   eicosanoate [extracellular] -> eicosanoate [cytosol]
   Genes: SLC27A6 or FABP3 or SLC27A1 or CD36 or SLC27A3 or FABP2 or FABP1 or FABP7 or FABP5 or SLC27A4 or FABP6 or FABP4 or FABP12 or FABP9
   MetaNetX MNXR95921

2742. Uptake of Arachidate (MAR07807)
   ATP [cytosol] + CoA [cytosol] + eicosanoate [extracellular] -> AMP [cytosol] + eicosanoyl-CoA [cytosol] + PPi [cytosol]
   Evidence: PMID 10518211, 20086080, 12856180, 26635907
   Rhea 46209, 46208; MetaNetX MNXR95919

2743. Fatty Acid Intracellular Transport (MAR00075)
   eicosanoyl-CoA [cytosol] <-> eicosanoyl-CoA [peroxisome]
   MetaNetX MNXR95914

2744. transport of eicosanoate (cytosol to extracellular) (MAR08942), EC 6.2.1.-
   eicosanoate [extracellular] + Na+ [extracellular] -> eicosanoate [cytosol] + Na+ [cytosol]
   Genes: SLC27A6 or SLC27A1 or SLC27A3 or SLC27A4
   MetaNetX MNXR99453

2745. transport of elaidate (cytosol to lysosome) (MAR09773)
   elaidate [lysosome] -> elaidate [cytosol]
   MetaNetX MNXR192005

2746. transport of elaidate (cytosol to extracellular) (MAR00269)
   ATP [cytosol] + elaidate [cytosol] + H2O [cytosol] -> ADP [cytosol] + elaidate [extracellular] + H+ [cytosol] + Pi [cytosol]
   Evidence: PMID 16858612
   MetaNetX MNXR105491

2747. transport of elaidate (cytosol to extracellular) (MAR00266)
   elaidate [extracellular] -> elaidate [cytosol]
   Genes: SLC27A6 or FABP3 or SLC27A1 or CD36 or SLC27A3 or FABP2 or FABP1 or FABP7 or FABP5 or SLC27A4 or FABP6 or FABP4 or FABP12 or FABP9
   Evidence: PMID 12856180, 12883891, 11023036, 1554704, 18021224, 4553030, 793184, 8725559, 8781017, 12739169
   MetaNetX MNXR192005

2748. transport of EPA (cytosol to lysosome) (MAR09774)
   EPA [lysosome] -> EPA [cytosol]
   MetaNetX MNXR104905

2749. transport of EPA (cytosol to extracellular) (MAR00363)
   ATP [cytosol] + EPA [cytosol] + H2O [cytosol] -> ADP [cytosol] + EPA [extracellular] + H+ [cytosol] + Pi [cytosol]
   Genes: ABCA1
   MetaNetX MNXR157242

2750. transport of EPA (cytosol to extracellular) (MAR00360)
   EPA [extracellular] -> EPA [cytosol]
   Genes: SLC27A6 or FABP3 or SLC27A1 or CD36 or SLC27A3 or FABP2 or FABP1 or FABP7 or FABP5 or SLC27A4 or FABP6 or FABP4 or FABP12 or FABP9
   MetaNetX MNXR104905

2751. transport of EPA (cytosol to nucleus) (MAR02564)
   EPA [cytosol] <-> EPA [nucleus]
   MetaNetX MNXR104905

2752. transport of EPA (cytosol to endoplasmic reticulum) (MAR02569)
   EPA [cytosol] <-> EPA [endoplasmic reticulum]
   MetaNetX MNXR104905

2753. transport of EPA (cytosol to peroxisome) (MAR02575)
   EPA [cytosol] <-> EPA [peroxisome]
   MetaNetX MNXR104905

2754. prostaglandin-endoperoxide synthase (EPA) (MAR02585), EC 1.14.99.1
   EPA + H+ + NADPH + O2 -> (18R)-HEPE + H2O + NADP+  (cytosol)
   Genes: PTGS2 or PTGS1
   MetaNetX MNXR158541

2755. Transport (ATP-Dependent) into Extracellular Space (MAR11792), EC 7.6.2.2
   (18R)-HEPE [cytosol] + ATP [cytosol] + H2O [cytosol] -> (18R)-HEPE [extracellular] + ADP [cytosol] + H+ [cytosol] + Pi [cytosol]
   Genes: ABCC1 or ABCC4
   Evidence: PMID 18353444, 23945567
   MetaNetX MNXR155189

2756. transport of gamma-linolenate (cytosol to lysosome) (MAR09775)
   gamma-linolenate [lysosome] -> gamma-linolenate [cytosol]
   MetaNetX MNXR101114

2757. transport of heneicosanoic acid (cytosol to lysosome) (MAR09776)
   heneicosanoic acid [lysosome] -> heneicosanoic acid [cytosol]
   MetaNetX MNXR156619

2758. transport of heneicosanoic acid (cytosol to extracellular) (MAR00311)
   ATP [cytosol] + H2O [cytosol] + heneicosanoic acid [cytosol] -> ADP [cytosol] + H+ [cytosol] + heneicosanoic acid [extracellular] + Pi [cytosol]
   MetaNetX MNXR158308

2759. transport of heneicosanoic acid (cytosol to extracellular) (MAR00308)
   heneicosanoic acid [extracellular] -> heneicosanoic acid [cytosol]
   Genes: SLC27A6 or FABP3 or SLC27A1 or CD36 or SLC27A3 or FABP2 or FABP1 or FABP7 or FABP5 or SLC27A4 or FABP6 or FABP4 or FABP12 or FABP9
   MetaNetX MNXR156619

2760. transport of lauric acid (cytosol to lysosome) (MAR09777)
   lauric acid [lysosome] -> lauric acid [cytosol]
   MetaNetX MNXR97211

2761. transport of lauric acid (cytosol to extracellular) (MAR00190)
   ATP [cytosol] + H2O [cytosol] + lauric acid [cytosol] -> ADP [cytosol] + H+ [cytosol] + lauric acid [extracellular] + Pi [cytosol]
   Genes: NAE1 or AP1G1 or CA5A
   Evidence: PMID 16858612
   MetaNetX MNXR105499

2762. transport of lauric acid (cytosol to extracellular) (MAR00187)
   lauric acid [extracellular] -> lauric acid [cytosol]
   Genes: SLC27A6 or FABP3 or SLC27A1 or CD36 or SLC27A3 or FABP2 or FABP1 or FABP7 or FABP5 or SLC27A4 or FABP6 or FABP4 or FABP12 or FABP9
   Evidence: PMID 12856180, 12883891, 11023036, 1554704, 18021224, 4553030, 793184, 8725559, 8781017, 12739169
   MetaNetX MNXR97211

2763. transport of lignocerate (cytosol to lysosome) (MAR09778)
   lignocerate [lysosome] -> lignocerate [cytosol]
   Rhea 45260; MetaNetX MNXR101065

2764. transport of lignocerate (cytosol to extracellular) (MAR00335)
   ATP [cytosol] + H2O [cytosol] + lignocerate [cytosol] -> ADP [cytosol] + H+ [cytosol] + lignocerate [extracellular] + Pi [cytosol]
   Evidence: PMID 16858612
   MetaNetX MNXR105494

2765. transport of lignocerate (cytosol to extracellular) (MAR00330)
   lignocerate [extracellular] -> lignocerate [cytosol]
   Genes: SLC27A6 or FABP3 or SLC27A1 or CD36 or SLC27A3 or FABP2 or FABP1 or FABP7 or FABP5 or SLC27A4 or FABP6 or FABP4 or FABP12 or FABP9
   Evidence: PMID 12856180, 12883891, 11023036, 1554704, 18021224, 4553030, 793184, 8725559, 8781017, 12739169
   Rhea 45260; MetaNetX MNXR101065

2766. transport of lignocerate (cytosol to extracellular) (MAR08946), EC 6.2.1.-
   lignocerate [extracellular] + Na+ [extracellular] -> lignocerate [cytosol] + Na+ [cytosol]
   Genes: SLC27A6 or SLC27A3 or SLC27A4

2767. Lignocerate Transport by FATP (MAR09894)
   ATP [cytosol] + CoA [cytosol] + lignocerate [extracellular] -> AMP [cytosol] + PPi [cytosol] + tetracosanoyl-CoA [cytosol]
   Genes: SLC27A1 or SLC27A2
   Rhea 33639; MetaNetX MNXR191031

2768. transport of tetracosanoyl-CoA (cytosol to peroxisome) (MAR03019)
   tetracosanoyl-CoA [cytosol] <-> tetracosanoyl-CoA [peroxisome]
   Genes: ABCD1
   MetaNetX MNXR188325

2769. transport of lignocericyl-CoA from cytosol to peroxisome (MAR06596)
   ATP [cytosol] + H2O [cytosol] + tetracosanoyl-CoA [cytosol] -> ADP [cytosol] + H+ [cytosol] + Pi [cytosol] + tetracosanoyl-CoA [peroxisome]
   Genes: ABCD1 and ABCD2
   Evidence: PMID 17039367, 11248239, 18854420
   MetaNetX MNXR188323

2770. transport of linoleate (cytosol to lysosome) (MAR09779)
   linoleate [lysosome] -> linoleate [cytosol]
   Rhea 45264; MetaNetX MNXR101107

2771. transport of linoleate (cytosol to extracellular) (MAR00399)
   ATP [cytosol] + H2O [cytosol] + linoleate [cytosol] -> ADP [cytosol] + H+ [cytosol] + linoleate [extracellular] + Pi [cytosol]
   Evidence: PMID 16858612
   MetaNetX MNXR105490

2772. transport of linoleate (cytosol to extracellular) (MAR00396)
   linoleate [extracellular] -> linoleate [cytosol]
   Genes: SLC27A6 or FABP3 or SLC27A1 or CD36 or SLC27A3 or FABP2 or FABP1 or FABP7 or FABP5 or SLC27A4 or FABP6 or FABP4 or FABP12 or FABP9
   Evidence: PMID 12883891, 12856180, 11023036, 1554704, 18021224, 4553030, 793184, 8725559, 8781017, 12739169
   Rhea 45264; MetaNetX MNXR101107

2773. Uptake of Linoleic Acid (MAR07152)
   ATP [cytosol] + CoA [cytosol] + linoleate [extracellular] -> AMP [cytosol] + linoleoyl-CoA [cytosol] + PPi [cytosol]
   Genes: SLC27A4
   Evidence: PMID 10518211, 20086080, 12856180, 26635907
   Rhea 33651; MetaNetX MNXR101075

2774. Transport Reaction (MAR02331), EC 2.3.1.15
   linoleoyl-CoA [cytosol] <-> linoleoyl-CoA [endoplasmic reticulum]
   Evidence: PMID 17466261
   MetaNetX MNXR105455

2775. transport of linoleoyl-CoA (cytosol to peroxisome) (MAR03013)
   ATP [cytosol] + H2O [cytosol] + linoleoyl-CoA [cytosol] -> ADP [cytosol] + H+ [cytosol] + linoleoyl-CoA [peroxisome] + Pi [cytosol]
   Genes: IDH3G or PDZD4 or ABCD1 or PNCK or SRPK3 or BCAP31
   Evidence: PMID 18619829
   MetaNetX MNXR106314

2776. transport of linolenate (cytosol to lysosome) (MAR09780)
   linolenate [lysosome] -> linolenate [cytosol]
   MetaNetX MNXR101110

2777. transport of margaric acid (cytosol to lysosome) (MAR09781)
   margaric acid [lysosome] -> margaric acid [cytosol]
   MetaNetX MNXR100688

2778. transport of margaric acid (cytosol to extracellular) (MAR00239)
   ATP [cytosol] + H2O [cytosol] + margaric acid [cytosol] -> ADP [cytosol] + H+ [cytosol] + margaric acid [extracellular] + Pi [cytosol]
   MetaNetX MNXR158271

2779. transport of margaric acid (cytosol to extracellular) (MAR00236)
   margaric acid [extracellular] -> margaric acid [cytosol]
   Genes: SLC27A6 or FABP3 or SLC27A1 or CD36 or SLC27A3 or FABP2 or FABP1 or FABP7 or FABP5 or SLC27A4 or FABP6 or FABP4 or FABP12 or FABP9
   MetaNetX MNXR100688

2780. transport of mead acid (cytosol to lysosome) (MAR09782)
   mead acid [lysosome] -> mead acid [cytosol]
   MetaNetX MNXR205045

2781. transport of mead acid (cytosol to extracellular) (MAR00307)
   ATP [cytosol] + H2O [cytosol] + mead acid [cytosol] -> ADP [cytosol] + H+ [cytosol] + mead acid [extracellular] + Pi [cytosol]
   MetaNetX MNXR205048

2782. transport of mead acid (cytosol to extracellular) (MAR00304)
   mead acid [extracellular] -> mead acid [cytosol]
   Genes: SLC27A6 or FABP3 or SLC27A1 or CD36 or SLC27A3 or FABP2 or FABP1 or FABP7 or FABP5 or SLC27A4 or FABP6 or FABP4 or FABP12 or FABP9
   MetaNetX MNXR205045

2783. transport of myristic acid (cytosol to lysosome) (MAR09783)
   myristic acid [lysosome] -> myristic acid [cytosol]
   Rhea 45252; MetaNetX MNXR99092

2784. transport of myristic acid (cytosol to extracellular) (MAR00198)
   ATP [cytosol] + H2O [cytosol] + myristic acid [cytosol] -> ADP [cytosol] + H+ [cytosol] + myristic acid [extracellular] + Pi [cytosol]
   Evidence: PMID 16858612
   MetaNetX MNXR105500

2785. transport of myristic acid (cytosol to extracellular) (MAR00195)
   myristic acid [extracellular] -> myristic acid [cytosol]
   Genes: SLC27A6 or FABP3 or SLC27A1 or CD36 or SLC27A3 or FABP2 or FABP1 or FABP7 or FABP5 or SLC27A4 or FABP6 or FABP4 or FABP12 or FABP9
   Evidence: PMID 12856180, 12883891, 11023036, 1554704, 18021224, 4553030, 793184, 8725559, 8781017, 12739169
   Rhea 45252; MetaNetX MNXR99092

2786. Uptake of Hexadecanoate (MAR08996)
   ATP [cytosol] + CoA [cytosol] + myristic acid [extracellular] -> AMP [cytosol] + myristoyl-CoA [cytosol] + PPi [cytosol]
   Evidence: PMID 10518211, 20086080, 12856180, 26635907
   Rhea 33619; MetaNetX MNXR191004

2787. transport of nervonic acid (cytosol to lysosome) (MAR09784)
   nervonic acid [lysosome] -> nervonic acid [cytosol]
   MetaNetX MNXR102024

2788. transport of nervonic acid (cytosol to extracellular) (MAR00339)
   ATP [cytosol] + H2O [cytosol] + nervonic acid [cytosol] -> ADP [cytosol] + H+ [cytosol] + nervonic acid [extracellular] + Pi [cytosol]
   MetaNetX MNXR155160

2789. transport of nervonic acid (cytosol to extracellular) (MAR00336)
   nervonic acid [extracellular] -> nervonic acid [cytosol]
   Genes: SLC27A6 or FABP3 or SLC27A1 or CD36 or SLC27A3 or FABP2 or FABP1 or FABP7 or FABP5 or SLC27A4 or FABP6 or FABP4 or FABP12 or FABP9
   MetaNetX MNXR102024

2790. transport of nervonic acid (cytosol to extracellular) (MAR08947), EC 6.2.1.-
   Na+ [extracellular] + nervonic acid [extracellular] -> Na+ [cytosol] + nervonic acid [cytosol]
   Genes: SLC27A6 or SLC27A1 or SLC27A3 or SLC27A4

2791. Transport of 15-Tetracosenoate, Diffusion (MAR11581)
   ATP [cytosol] + H2O [cytosol] + nervonic acid [extracellular] -> ADP [cytosol] + H+ [cytosol] + nervonic acid [cytosol] + Pi [cytosol]
   Genes: SLC27A5 or SLC27A6 or SLC27A1 or SLC27A2 or SLC27A3 or SLC27A4
   Evidence: PMID 16868315, 17901542, 16357361, 17495600
   MetaNetX MNXR155160

2792. transport of nonadecylic acid (cytosol to lysosome) (MAR09785)
   nonadecylic acid [lysosome] -> nonadecylic acid [cytosol]
   MetaNetX MNXR156626

2793. transport of nonadecylic acid (cytosol to extracellular) (MAR00281)
   ATP [cytosol] + H2O [cytosol] + nonadecylic acid [cytosol] -> ADP [cytosol] + H+ [cytosol] + nonadecylic acid [extracellular] + Pi [cytosol]
   Genes: ABCA1
   MetaNetX MNXR158292

2794. transport of nonadecylic acid (cytosol to extracellular) (MAR00278)
   nonadecylic acid [extracellular] -> nonadecylic acid [cytosol]
   Genes: SLC27A6 or FABP3 or SLC27A1 or CD36 or SLC27A3 or FABP2 or FABP1 or FABP7 or FABP5 or SLC27A4 or FABP6 or FABP4 or FABP12 or FABP9
   MetaNetX MNXR156626

2795. transport of oleate (cytosol to lysosome) (MAR09786)
   oleate [lysosome] -> oleate [cytosol]
   Rhea 33655; MetaNetX MNXR192006

2796. transport of oleate (cytosol to extracellular) (MAR00265)
   ATP [cytosol] + H2O [cytosol] + oleate [cytosol] -> ADP [cytosol] + H+ [cytosol] + oleate [extracellular] + Pi [cytosol]
   Genes: ABCA1
   Evidence: PMID 16858612
   MetaNetX MNXR105488

2797. transport of oleate (cytosol to extracellular) (MAR00262)
   oleate [extracellular] -> oleate [cytosol]
   Genes: SLC27A6 or FABP3 or SLC27A1 or CD36 or SLC27A3 or FABP2 or FABP1 or FABP7 or FABP5 or SLC27A4 or FABP6 or FABP4 or FABP12 or FABP9
   Evidence: PMID 12883891, 12856180, 11023036, 1554704, 18021224, 4553030, 793184, 8725559, 8781017, 12739169
   Rhea 33655; MetaNetX MNXR192006

2798. Uptake of Octadecenoate (MAR07156)
   ATP [cytosol] + CoA [cytosol] + oleate [extracellular] -> AMP [cytosol] + oleoyl-CoA [cytosol] + PPi [cytosol]
   Genes: SLC27A4
   Evidence: PMID 10518211, 20086080, 12856180, 26635907
   Rhea 33607; MetaNetX MNXR102175

2799. Fatty Acid Intracellular Transport (MAR01562)
   oleoyl-CoA [cytosol] <-> oleoyl-CoA [peroxisome]
   Rhea 45956; MetaNetX MNXR188569

2800. Postulated Transport Reaction (MAR02377), EC 2.3.1.86
   oleoyl-CoA [cytosol] <-> oleoyl-CoA [mitochondria]
   Rhea 45956; MetaNetX MNXR188569

2801. transport of oleate (cytosol to extracellular) (MAR08940), EC 6.2.1.-
   Na+ [extracellular] + oleate [extracellular] -> Na+ [cytosol] + oleate [cytosol]
   Genes: SLC27A6 or SLC27A1 or SLC27A3 or SLC27A4
   MetaNetX MNXR99451

2802. transport of omega-3-arachidonic acid (cytosol to lysosome) (MAR09787)
   omega-3-arachidonic acid [lysosome] -> omega-3-arachidonic acid [cytosol]
   MetaNetX MNXR97912

2803. transport of omega-3-arachidonic acid (cytosol to extracellular) (MAR00359)
   ATP [cytosol] + H2O [cytosol] + omega-3-arachidonic acid [cytosol] -> ADP [cytosol] + H+ [cytosol] + omega-3-arachidonic acid [extracellular] + Pi [cytosol]
   MetaNetX MNXR158324

2804. transport of omega-3-arachidonic acid (cytosol to extracellular) (MAR00356)
   omega-3-arachidonic acid [extracellular] -> omega-3-arachidonic acid [cytosol]
   Genes: SLC27A6 or FABP3 or SLC27A1 or CD36 or SLC27A3 or FABP2 or FABP1 or FABP7 or FABP5 or SLC27A4 or FABP6 or FABP4 or FABP12 or FABP9
   MetaNetX MNXR97912

2805. transport of palmitate (cytosol to lysosome) (MAR09788)
   palmitate [lysosome] -> palmitate [cytosol]
   Rhea 45256; MetaNetX MNXR99101

2806. transport of palmitolate (cytosol to lysosome) (MAR09789)
   palmitolate [lysosome] -> palmitolate [cytosol]
   MetaNetX MNXR99102

2807. transport of pentadecylic acid (cytosol to lysosome) (MAR09790)
   pentadecylic acid [lysosome] -> pentadecylic acid [cytosol]
   MetaNetX MNXR103325

2808. transport of pentadecylic acid (cytosol to extracellular) (MAR00215)
   ATP [cytosol] + H2O [cytosol] + pentadecylic acid [cytosol] -> ADP [cytosol] + H+ [cytosol] + pentadecylic acid [extracellular] + Pi [cytosol]
   MetaNetX MNXR158266

2809. transport of pentadecylic acid (cytosol to extracellular) (MAR00212)
   pentadecylic acid [extracellular] -> pentadecylic acid [cytosol]
   Genes: SLC27A6 or FABP3 or SLC27A1 or CD36 or SLC27A3 or FABP2 or FABP1 or FABP7 or FABP5 or SLC27A4 or FABP6 or FABP4 or FABP12 or FABP9
   MetaNetX MNXR103325

2810. transport of physeteric acid (cytosol to lysosome) (MAR09791)
   physeteric acid [lysosome] -> physeteric acid [cytosol]
   MetaNetX MNXR156627

2811. transport of physeteric acid (cytosol to extracellular) (MAR00211)
   ATP [cytosol] + H2O [cytosol] + physeteric acid [cytosol] -> ADP [cytosol] + H+ [cytosol] + physeteric acid [extracellular] + Pi [cytosol]
   Genes: ABCA1
   MetaNetX MNXR158264

2812. transport of physeteric acid (cytosol to extracellular) (MAR00208)
   physeteric acid [extracellular] -> physeteric acid [cytosol]
   Genes: SLC27A6 or FABP3 or SLC27A1 or CD36 or SLC27A3 or FABP2 or FABP1 or FABP7 or FABP5 or SLC27A4 or FABP6 or FABP4 or FABP12 or FABP9
   MetaNetX MNXR156627

2813. transport of stearate (cytosol to lysosome) (MAR09792)
   stearate [lysosome] -> stearate [cytosol]
   Rhea 39807; MetaNetX MNXR99109

2814. transport of stearate (cytosol to extracellular) (MAR00253)
   ATP [cytosol] + H2O [cytosol] + stearate [cytosol] -> ADP [cytosol] + H+ [cytosol] + Pi [cytosol] + stearate [extracellular]
   Genes: ABCA1
   Evidence: PMID 16858612
   MetaNetX MNXR158278

2815. transport of stearate (cytosol to extracellular) (MAR00248)
   stearate [extracellular] -> stearate [cytosol]
   Genes: SLC27A6 or FABP3 or SLC27A1 or CD36 or SLC27A3 or FABP2 or FABP1 or FABP7 or FABP5 or SLC27A4 or FABP6 or FABP4 or FABP12 or FABP9
   Evidence: PMID 12883891, 12856180, 11023036, 1554704, 18021224, 4553030, 793184, 8725559, 8781017, 12739169
   Rhea 39807; MetaNetX MNXR99109

2816. transport of stearate (cytosol to extracellular) (MAR08941), EC 6.2.1.-
   Na+ [extracellular] + stearate [extracellular] -> Na+ [cytosol] + stearate [cytosol]
   Genes: SLC27A1 or SLC27A3 or SLC27A4
   MetaNetX MNXR99452

2817. Uptake of Octadecanoate (N-C18:0) (MAR08983)
   ATP [cytosol] + CoA [cytosol] + stearate [extracellular] -> AMP [cytosol] + PPi [cytosol] + stearoyl-CoA [cytosol]
   Evidence: PMID 10518211, 20086080, 12856180, 26635907
   Rhea 33615; MetaNetX MNXR137208

2818. Fatty Acid Intracellular Transport (MAR01719), EC 2.4.3.7
   stearoyl-CoA [cytosol] <-> stearoyl-CoA [peroxisome]
   MetaNetX MNXR104598

2819. transport of stearoyl-CoA from cytosol to peroxisomes (MAR06812)
   ATP [cytosol] + H2O [cytosol] + stearoyl-CoA [cytosol] -> ADP [cytosol] + H+ [cytosol] + Pi [cytosol] + stearoyl-CoA [peroxisome]
   Genes: ABCD1
   Evidence: PMID 10856709, 9063439, 11257506
   MetaNetX MNXR188872

2820. transport of stearidonic acid (cytosol to lysosome) (MAR09793)
   stearidonic acid [lysosome] -> stearidonic acid [cytosol]
   Genes: SLC27A5
   MetaNetX MNXR104604

2821. transport of stearidonic acid (cytosol to extracellular) (MAR00355)
   ATP [cytosol] + H2O [cytosol] + stearidonic acid [cytosol] -> ADP [cytosol] + H+ [cytosol] + Pi [cytosol] + stearidonic acid [extracellular]
   MetaNetX MNXR105489

2822. transport of stearidonic acid (cytosol to extracellular) (MAR00352)
   stearidonic acid [extracellular] -> stearidonic acid [cytosol]
   Genes: SLC27A6 or FABP3 or SLC27A1 or CD36 or SLC27A3 or FABP2 or FABP1 or FABP7 or FABP5 or SLC27A4 or FABP6 or FABP4 or FABP12 or FABP9
   MetaNetX MNXR104604

2823. transport of tricosanoic acid (cytosol to lysosome) (MAR09794)
   tricosanoic acid [lysosome] -> tricosanoic acid [cytosol]
   MetaNetX MNXR156631

2824. transport of tricosanoic acid (cytosol to extracellular) (MAR00329)
   ATP [cytosol] + H2O [cytosol] + tricosanoic acid [cytosol] -> ADP [cytosol] + H+ [cytosol] + Pi [cytosol] + tricosanoic acid [extracellular]
   Genes: ABCA1
   MetaNetX MNXR158317

2825. transport of tricosanoic acid (cytosol to extracellular) (MAR00326)
   tricosanoic acid [extracellular] -> tricosanoic acid [cytosol]
   Genes: SLC27A6 or FABP3 or SLC27A1 or CD36 or SLC27A3 or FABP2 or FABP1 or FABP7 or FABP5 or SLC27A4 or FABP6 or FABP4 or FABP12 or FABP9
   MetaNetX MNXR156631

2826. transport of tridecylic acid (cytosol to lysosome) (MAR09795)
   tridecylic acid [lysosome] -> tridecylic acid [cytosol]
   MetaNetX MNXR156632

2827. transport of tridecylic acid (cytosol to extracellular) (MAR00194)
   ATP [cytosol] + H2O [cytosol] + tridecylic acid [cytosol] -> ADP [cytosol] + H+ [cytosol] + Pi [cytosol] + tridecylic acid [extracellular]
   Genes: ABCA1
   MetaNetX MNXR158256

2828. transport of tridecylic acid (cytosol to extracellular) (MAR00191)
   tridecylic acid [extracellular] -> tridecylic acid [cytosol]
   Genes: SLC27A6 or FABP3 or SLC27A1 or CD36 or SLC27A3 or FABP2 or FABP1 or FABP7 or FABP5 or SLC27A4 or FABP6 or FABP4 or FABP12 or FABP9
   MetaNetX MNXR156632

2829. transport of ximenic acid (cytosol to lysosome) (MAR09796)
   ximenic acid [lysosome] -> ximenic acid [cytosol]
   MetaNetX MNXR156635

2830. transport of ximenic acid (cytosol to extracellular) (MAR00347)
   ATP [cytosol] + H2O [cytosol] + ximenic acid [cytosol] -> ADP [cytosol] + H+ [cytosol] + Pi [cytosol] + ximenic acid [extracellular]
   MetaNetX MNXR158321

2831. transport of ximenic acid (cytosol to extracellular) (MAR00344)
   ximenic acid [extracellular] -> ximenic acid [cytosol]
   Genes: SLC27A6 or FABP3 or SLC27A1 or CD36 or SLC27A3 or FABP2 or FABP1 or FABP7 or FABP5 or SLC27A4 or FABP6 or FABP4 or FABP12 or FABP9
   MetaNetX MNXR156635

2832. Transport of 2-Phospho-D-Glycerate (MAR09820)
   2-phospho-D-glycerate [extracellular] <-> 2-phospho-D-glycerate [cytosol]
   MetaNetX MNXR94826

2833. Transport of Choline Phosphate (MAR09822)
   phosphocholine [extracellular] <-> phosphocholine [cytosol]
   MetaNetX MNXR96703

2834. transport of phosphocholine (cytosol to Golgi apparatus) (MAR08243)
   phosphocholine [cytosol] <-> phosphocholine [Golgi apparatus]
   MetaNetX MNXR96703

2835. transport of phosphocholine (cytosol to lysosome) (MAR08244)
   phosphocholine [cytosol] <-> phosphocholine [lysosome]
   MetaNetX MNXR96703